One subsystem of bigg_iLJ478-sbml3 (dengxiao01/model_contorl), a genome-scale metabolic model of Thermotoga maritima MSB8: 3 reactions and 1 gene.
The model file names no subsystems; reactions are grouped by the subsystem or pathway that their identifiers have in BiGG, VMH, KEGG or MetaCyc, so a group may be only a fragment of its pathway.

- (S)-3-methyl-2-oxopentanoate + L-glutamate <-> 2-oxoglutarate + L-isoleucine in the cytoplasm. mnxr190730c3 (EC 2.6.1.42), encoded by ilvE;TM_0831.
- L-Leucine + 2-oxoglutarate <-> 4-methyl-2-oxopentanoate + L-glutamate in the cytoplasm. mnxr192685c3 (EC 2.6.1.42, 2.6.1.6, 2.6.1.67), encoded by ilvE;TM_0831.
- L-valine + 2-oxoglutarate <-> 3-methyl-2-oxobutanoate + L-glutamate in the cytoplasm. mnxr96230c3 (EC 2.6.1.42, 2.6.1.6), encoded by ilvE;TM_0831.

Subsystem: Valine, leucine and isoleucine degradation;Valine, leucine and isoleucine biosynthesis